One subsystem of AGORA2 Salmonella enterica subsp enterica serovar Agona str 33 A 05, a genome-scale metabolic model of Salmonella enterica subsp enterica serovar Agona str 33 A 05, version 2.01: 5 reactions and 6 genes.

1. Dimethylallyltranstransferase, EC 2.5.1.1
   Dimethylallyl diphosphate + Isopentenyl diphosphate → Geranyl diphosphate + Diphosphate  (cytosol)
   Genes: (SA33_RS10755 or WP_001047354.1) and unknown gene and (WP_000348074.1 or SA33_RS16845) and unknown gene

2. Geranyltranstransferase, EC 2.5.1.10
   Geranyl diphosphate + Isopentenyl diphosphate → Farnesyl diphosphate + Diphosphate  (cytosol)
   Genes: ((SA33_RS10755 or WP_001047354.1) and unknown gene and (SA33_RS16845 or WP_000348074.1) and unknown gene) or (WP_000348074.1 or SA33_RS16845)

3. Farnesyltranstransferase, EC 2.5.1.29
   Farnesyl diphosphate + Isopentenyl diphosphate → 2-trans,6-trans,10-trans-geranylgeranyl diphosphate(3-) + Diphosphate  (cytosol)
   Genes: WP_001047354.1 or SA33_RS10755

4. Farnesyltranstransferase (Trans, Trans, Cis-Geranylgeranyl Diphosphate-Generating), EC 2.5.1.-
   Farnesyl diphosphate + Isopentenyl diphosphate → Diphosphate + trans,trans,cis-Geranylgeranyl diphosphate  (cytosol)
   Genes: SA33_RS24955

5. Squalene epoxidase (nad[c])
   H+ + NADH + O2 + squalene → (S)-2,3-epoxysqualene + H2O + NAD+  (cytosol)
   Genes: WP_000826828.1

Genes: SA33_RS10755, WP_001047354.1, WP_000348074.1, SA33_RS16845, SA33_RS24955, WP_000826828.1

Subsystem: Cholesterol metabolism